One subsystem of Lactobacillus mucosae DPC 6426 (Tjmoutinho/Lactobacillus), a genome-scale metabolic model of Limosilactobacillus mucosae: 3 reactions and 2 genes.
The model file names no subsystems; reactions are grouped by the subsystem or pathway that their identifiers have in BiGG, VMH, KEGG or MetaCyc, so a group may be only a fragment of its pathway.

1. (R,R)-Butane-2,3-diol:NAD+ oxidoreductase, EC 1.1.1.4
   NAD + BDOH <-> NADH + H+ + ACTN  (cytosol)
   Genes: 97478_._11_._peg_._1003

2. (R)-Acetoin racemase, EC 5.1.2.4
   ACTN <-> (S)-Acetoin  (cytosol)
   Genes: 97478_._11_._peg_._1271

3. Acetoin:NAD+ oxidoreductase, EC 1.1.1.-, 1.1.1.304, 1.1.1.5
   NAD + ACTN <-> NADH + H+ + DTYL  (cytosol)
   Genes: 97478_._11_._peg_._1003

Subsystem: Butanoate metabolism